Benzoate degradation in Neisseria meningitidis serogroup B (strain M01-240355)
Subsystem of Path2Models BMID000000142494, a genome-scale metabolic model of Neisseria meningitidis serogroup B (strain M01-240355). It holds 1 reaction and 1 gene.
The model assigns no subsystems; reactions are grouped by the KEGG pathway of their KEGG reaction, so a group may be only a fragment of its pathway. Arrows are two-way because the pipeline did not curate directions.

1. R03966, EC 5.3.2.-, 5.3.2.6
   (3E)-2-oxohex-3-enedioate ⇌ (3E)-2-oxohex-3-enedioate  (intracellular)
   Genes: NMBM01240355_1405
   KEGG R03966